One subsystem of F2R14 (sirno/niche_expansion_data), a genome-scale metabolic model of an organism or community that the file does not name: 24 reactions and 21 genes.
The model file names no subsystems; reactions are grouped by the subsystem or pathway that their identifiers have in BiGG, VMH, KEGG or MetaCyc, so a group may be only a fragment of its pathway.

1. Acetaldehyde reversible transport
   Acetaldehyde [extracellular space] <-> Acetaldehyde [cytosol]
   Genes: none (spontaneous)

2. N-acetyl-D-mannosamine transport via PTS
   Phosphoenolpyruvate [cytosol] + N-Acetyl-D-mannosamine [extracellular space] -> N-Acetyl-D-mannosamine 6-phosphate [cytosol] + Pyruvate [cytosol]
   Genes: SEED_fig_6666666_304703_peg_381

3. Adenine transport in via proton symport
   Adenine [extracellular space] + H+ [extracellular space] -> Adenine [cytosol] + H+ [cytosol]
   Genes: SEED_fig_6666666_304703_peg_2180

4. L alanine reversible transport via proton symport
   L-Alanine [extracellular space] + H+ [extracellular space] <-> L-Alanine [cytosol] + H+ [cytosol]
   Genes: SEED_fig_6666666_304703_peg_3470

5. Benzoate transport (diffusion)
   Benzoate [extracellular space] <-> Benzoate [cytosol]
   Genes: none (spontaneous)

6. Choline transport via proton symport
   Choline [extracellular space] + H+ [extracellular space] <-> Choline [cytosol] + H+ [cytosol]

7. CO2 transporter via diffusion
   CO2 [extracellular space] <-> CO2 [cytosol]
   Genes: none (spontaneous)

8. CO transporter via diffusion
   Carbon monoxide [cytosol] <-> Carbon monoxide [extracellular space]

9. Carnitine/butyrobetaine antiporter
   Gamma-butyrobetaine [cytosol] + L-Carnitine [extracellular space] -> L-Carnitine [cytosol] + Gamma-butyrobetaine [extracellular space]

10. Deoxyribose transport via ABC system
   ATP [cytosol] + H2O [cytosol] + Deoxyribose [extracellular space] -> ADP [cytosol] + H+ [cytosol] + Phosphate [cytosol] + Deoxyribose [cytosol]
   Genes: SEED_fig_6666666_304703_peg_1050 and SEED_fig_6666666_304703_peg_1063 and SEED_fig_6666666_304703_peg_686 and SEED_fig_6666666_304703_peg_922

11. Ethanolamine transport via diffusion  extracellular
   Ethanolamine [extracellular space] <-> Ethanolamine [cytosol]

12. Fructose transport via PEP:Pyr PTS (f6p generating)
   Phosphoenolpyruvate [cytosol] + D-Fructose [extracellular space] -> D-Fructose 6-phosphate [cytosol] + Pyruvate [cytosol]
   Genes: SEED_fig_6666666_304703_peg_381

13. Guanine reversible transport via proton symport
   Guanine [extracellular space] + H+ [extracellular space] -> Guanine [cytosol] + H+ [cytosol]
   Genes: SEED_fig_6666666_304703_peg_2180

14. H2O transport via diffusion
   H2O [extracellular space] <-> H2O [cytosol]
   Genes: none (spontaneous)

15. H2St
   Hydrogen sulfide [extracellular space] <-> Hydrogen sulfide [cytosol]
   Genes: none (spontaneous)

16. Potassium reversible transport  via proton symport
   H+ [extracellular space] + Potassium [extracellular space] -> H+ [cytosol] + Potassium [cytosol]
   Genes: SEED_fig_6666666_304703_peg_1493 or SEED_fig_6666666_304703_peg_2308 or SEED_fig_6666666_304703_peg_3421 or (SEED_fig_6666666_304703_peg_3421 and SEED_fig_6666666_304703_peg_3422)

17. Maltopentaose transport via ABC system
   ATP [cytosol] + H2O [cytosol] + Maltopentaose [extracellular space] -> ADP [cytosol] + H+ [cytosol] + Maltopentaose [cytosol] + Phosphate [cytosol]
   Genes: SEED_fig_6666666_304703_peg_35

18. Maltotetraose transport via ABC system, EC 3.6.3
   ATP [cytosol] + H2O [cytosol] + Maltotetraose [extracellular space] -> ADP [cytosol] + H+ [cytosol] + Maltotetraose [cytosol] + Phosphate [cytosol]
   Genes: SEED_fig_6666666_304703_peg_35

19. Sodium proton antiporter  HNA is 11
   Sodium [cytosol] + H+ [extracellular space] -> H+ [cytosol] + Sodium [extracellular space]
   Genes: SEED_fig_6666666_304703_peg_3446 or SEED_fig_6666666_304703_peg_3447 or SEED_fig_6666666_304703_peg_3448 or SEED_fig_6666666_304703_peg_3449 or SEED_fig_6666666_304703_peg_3450 or SEED_fig_6666666_304703_peg_3451 or (SEED_fig_6666666_304703_peg_3446 and SEED_fig_6666666_304703_peg_3447) or (SEED_fig_6666666_304703_peg_3446 and SEED_fig_6666666_304703_peg_3449) or (SEED_fig_6666666_304703_peg_3446 and SEED_fig_6666666_304703_peg_3450) or (SEED_fig_6666666_304703_peg_3446 and SEED_fig_6666666_304703_peg_3451) or (SEED_fig_6666666_304703_peg_3446 and SEED_fig_6666666_304703_peg_3447 and SEED_fig_6666666_304703_peg_3449) or (SEED_fig_6666666_304703_peg_3446 and SEED_fig_6666666_304703_peg_3447 and SEED_fig_6666666_304703_peg_3450) or (SEED_fig_6666666_304703_peg_3446 and SEED_fig_6666666_304703_peg_3447 and SEED_fig_6666666_304703_peg_3451) or (SEED_fig_6666666_304703_peg_3446 and SEED_fig_6666666_304703_peg_3449 and SEED_fig_6666666_304703_peg_3450) or (SEED_fig_6666666_304703_peg_3446 and SEED_fig_6666666_304703_peg_3449 and SEED_fig_6666666_304703_peg_3451) or (SEED_fig_6666666_304703_peg_3446 and SEED_fig_6666666_304703_peg_3450 and SEED_fig_6666666_304703_peg_3451) or (SEED_fig_6666666_304703_peg_3446 and SEED_fig_6666666_304703_peg_3447 and SEED_fig_6666666_304703_peg_3449 and SEED_fig_6666666_304703_peg_3450) or (SEED_fig_6666666_304703_peg_3446 and SEED_fig_6666666_304703_peg_3447 and SEED_fig_6666666_304703_peg_3449 and SEED_fig_6666666_304703_peg_3451) or (SEED_fig_6666666_304703_peg_3446 and SEED_fig_6666666_304703_peg_3447 and SEED_fig_6666666_304703_peg_3450 and SEED_fig_6666666_304703_peg_3451) or (SEED_fig_6666666_304703_peg_3446 and SEED_fig_6666666_304703_peg_3449 and SEED_fig_6666666_304703_peg_3450 and SEED_fig_6666666_304703_peg_3451) or (SEED_fig_6666666_304703_peg_3446 and SEED_fig_6666666_304703_peg_3447 and SEED_fig_6666666_304703_peg_3449 and SEED_fig_6666666_304703_peg_3450 and SEED_fig_6666666_304703_peg_3451)

20. Ammonia reversible transport
   Ammonium [extracellular space] <-> Ammonium [cytosol]
   Genes: none (spontaneous)

21. O2 transport  diffusion
   O2 [extracellular space] <-> O2 [cytosol]
   Genes: none (spontaneous)

22. Phosphate reversible transport via symport
   H+ [extracellular space] + Phosphate [extracellular space] <-> H+ [cytosol] + Phosphate [cytosol]
   Genes: SEED_fig_6666666_304703_peg_3846

23. SO4t4 2
   2 Sodium [extracellular space] + Sulfate [extracellular space] -> 2 Sodium [cytosol] + Sulfate [cytosol]
   Genes: SEED_fig_6666666_304703_peg_3335

24. Spermidine transport out via proton antiport
   Spermidine [cytosol] + H+ [extracellular space] -> H+ [cytosol] + Spermidine [extracellular space]
   Genes: SEED_fig_6666666_304703_peg_2659

Subsystem: Transport, extracellular